Drug metabolism - cytochrome P450 in Helicobacter pylori PeCan4
Subsystem of 765963.4 (emmamglass/Bacterial_Pathogens_GENRE_Database), a genome-scale metabolic model of Helicobacter pylori PeCan4. It holds 3 reactions and 1 gene.
The model file names no subsystems; reactions are grouped by the subsystem or pathway that their identifiers have in BiGG, VMH, KEGG or MetaCyc, so a group may be only a fragment of its pathway.
The model names genes by KEGG entries, such as hya:HY04AAS1_1631. These are probably homologs, not this organism's own genes.

1. 2-phenyl-1,3-propanediol monocarbamate:NAD+ oxidoreductase, EC 1.1.1.1
   2-Phenyl-1,3-propanediol monocarbamate + NAD <-> 3-Carbamoyl-2-phenylpropionaldehyde + NADH + H+  (cytosol)
   Genes: hya:HY04AAS1_1631

2. 4-hydroxy-5-phenyltetrahydro-1,3-oxazin-2-one:NAD+ oxidoreductase, EC 1.1.1.1
   4-Hydroxy-5-phenyltetrahydro-1,3-oxazin-2-one + NAD -> 5-Phenyl-1,3-oxazinane-2,4-dione + NADH + H+  (cytosol)
   Genes: hya:HY04AAS1_1631

3. alcophosphamide:NAD+ oxidoreductase, EC 1.1.1.1
   Aldophosphamide + NADH + H+ <-> Alcophosphamide + NAD  (cytosol)
   Genes: hya:HY04AAS1_1631